382_genome (pavan-kumar-s/community_modelling): D-arabinose degradation II
Organism: an organism or community that the file does not name
4 reactions and 2 genes.

1. D-arabinose aldose-ketose-isomerase, EC 5.3.1.3
   D-Arabinose ⇌ D-Ribulose  (cytosol)
   Genes: NODE_1_1415092_1416864

2. ATP:D-ribulose 5-phosphotransferase, EC 2.7.1.16
   ATP + D-Ribulose → H+ + ADP + D-Ribulose5-phosphate  (cytosol)
   Genes: NODE_1_3356307_3354649

3. L-fucose aldose-ketose-isomerase, EC 5.3.1.3
   L-Fucose ⇌ L-Fuculose  (cytosol)
   Genes: NODE_1_1415092_1416864

4. D-arabinose aldose-ketose-isomerase, EC 5.3.1.3
   D-Arabinose ⇌ alpha-D-Ribulose  (cytosol)
   Genes: NODE_1_1415092_1416864

Genes: NODE_1_3356307_3354649, NODE_1_1415092_1416864